Carbon fixation pathways in prokaryotes - Vibrio sp. VB16
KEGG pathway viv00720
Organism: Vibrio sp. VB16 (Prokaryotes > Bacteria > other Gammaproteobacteria > Vibrio)
Projected from a reference pathway through KEGG orthologs, so not all of it need apply to this organism.
Only part of this genome's gene assignments is listed here.
Class: Metabolism > Energy metabolism

[Phosphate acetyltransferase-acetate kinase pathway, acetyl-CoA => acetate (module M00579, complete in this genome)]
1. Acetyl-CoA <=> Acetyl phosphate. Acetyl-CoA + Orthophosphate <=> CoA + Acetyl phosphate (R00230, EC 2.3.1.8). Catalysed by phosphate acetyltransferase: pta (IUZ65_004690).
2. Acetyl phosphate <=> Acetate. ATP + Acetate <=> ADP + Acetyl phosphate (R00315, EC 2.7.2.1). Catalysed by acetate kinase: IUZ65_004695.

[Further reactions]
  Acetyl-CoA => Malonyl-CoA. ATP + Acetyl-CoA + HCO3- <=> ADP + Orthophosphate + Malonyl-CoA (R00742, EC 6.4.1.2). Catalysed by acetyl-CoA carboxylase, biotin carboxylase subunit: accC (IUZ65_015635); acetyl-CoA carboxylase carboxyl transferase subunit beta: accD (IUZ65_011730).
  Succinate <=> Fumarate. Quinone + Succinate <=> Hydroquinone + Fumarate (R02164, EC 1.3.5.1). Catalysed by succinate dehydrogenase flavoprotein subunit: sdhA (IUZ65_004325); succinate dehydrogenase flavoprotein subunit: frdA (IUZ65_001260), frdA (IUZ65_012370); succinate dehydrogenase subunit D: frdD (IUZ65_001245).
  Phosphoenolpyruvate => Oxaloacetate. Orthophosphate + Oxaloacetate <=> H2O + Phosphoenolpyruvate + CO2 (R00345, EC 4.1.1.31). Catalysed by phosphoenolpyruvate carboxylase: ppc (IUZ65_015395).
  Oxaloacetate => (S)-Malate. (S)-Malate + NAD+ <=> Oxaloacetate + NADH + H+ (R00342, EC 1.1.1.37). Catalysed by malate dehydrogenase: mdh (IUZ65_001715).
  Succinate => Succinyl-CoA. ATP + Succinate + CoA <=> ADP + Orthophosphate + Succinyl-CoA (R00405, EC 6.2.1.5). Catalysed by succinyl-CoA synthetase alpha subunit: sucD (IUZ65_004350); succinyl-CoA synthetase beta subunit: sucC (IUZ65_004345).
  Isocitrate => cis-Aconitate. Isocitrate <=> cis-Aconitate + H2O (R01900, EC 4.2.1.3). Catalysed by aconitate hydratase 2 / 2-methylisocitrate dehydratase: acnB (IUZ65_013665).
  cis-Aconitate => Citrate. Citrate <=> cis-Aconitate + H2O (R01325, EC 4.2.1.3). Catalysed by aconitate hydratase 2 / 2-methylisocitrate dehydratase: acnB.
  10-Formyltetrahydrofolate => 5,10-Methenyltetrahydrofolate. 5,10-Methenyltetrahydrofolate + H2O <=> 10-Formyltetrahydrofolate + H+ (R01655, EC 3.5.4.9). Catalysed by methylenetetrahydrofolate dehydrogenase (NADP+) / methenyltetrahydrofolate cyclohydrolase: folD (IUZ65_004450).
  5,10-Methenyltetrahydrofolate => 5,10-Methylenetetrahydrofolate. 5,10-Methylenetetrahydrofolate + NADP+ <=> 5,10-Methenyltetrahydrofolate + NADPH (R01220, EC 1.5.1.5). Catalysed by methylenetetrahydrofolate dehydrogenase (NADP+) / methenyltetrahydrofolate cyclohydrolase: folD.
  5,10-Methylenetetrahydrofolate => 5-Methyltetrahydrofolate. 5-Methyltetrahydrofolate + NAD+ <=> 5,10-Methylenetetrahydrofolate + NADH + H+ (R07168, EC 1.5.1.54). Catalysed by methylenetetrahydrofolate reductase (NADH): metF (IUZ65_015405).
  Acetate => Acetyl-CoA. ATP + Acetate + CoA <=> AMP + Diphosphate + Acetyl-CoA (R00235, EC 6.2.1.1). Catalysed by acetyl-CoA synthetase: acs (IUZ65_015620).

[Modules complete in this genome]
  Phosphate acetyltransferase-acetate kinase pathway, acetyl-CoA => acetate (M00579)
